Fatty acid elongation in Limosilactobacillus frumenti DSM 13145
Subsystem of Lactobacillus frumenti DSM 13145 (Tjmoutinho/Lactobacillus), a genome-scale metabolic model of Limosilactobacillus frumenti DSM 13145. It holds 13 reactions and 4 genes.
The model file names no subsystems; reactions are grouped by the subsystem or pathway that their identifiers have in BiGG, VMH, KEGG or MetaCyc, so a group may be only a fragment of its pathway.

- NAD + (S)-3-Hydroxyhexadecanoyl-CoA <-> NADH + H+ + 3-Oxopalmitoyl-CoA in the cytosol. (S)-3-Hydroxyhexadecanoyl-CoA:NAD+ oxidoreductase (EC 1.1.1.211, 1.1.1.35), encoded by (1423746_._3_._peg_._1314 or 1423746_._3_._peg_._1315 or 1423746_._3_._peg_._865) or (1423746_._3_._peg_._1314 or 1423746_._3_._peg_._1315 or 1423746_._3_._peg_._865).
- Acetyl-CoA + Myristoyl-CoA <-> CoA + 3-Oxopalmitoyl-CoA in the cytosol. myristoyl-CoA:acetylCoA C-myristoyltransferase (EC 2.3.1.155, 2.3.1.16), encoded by 1423746_._3_._peg_._542.
- Acetyl-CoA + Hexanoyl-CoA <-> CoA + 3-Oxooctanoyl-CoA in the cytosol. Hexanoyl-CoA:acetyl-CoA C-acyltransferase (EC 2.3.1.16), encoded by 1423746_._3_._peg_._542.
- NAD + (S)-Hydroxyoctanoyl-CoA <-> NADH + H+ + 3-Oxooctanoyl-CoA in the cytosol. (S)-Hydroxyoctanoyl-CoA:NAD+ oxidoreductase (EC 1.1.1.211, 1.1.1.35), encoded by (1423746_._3_._peg_._1314 or 1423746_._3_._peg_._1315 or 1423746_._3_._peg_._865) or (1423746_._3_._peg_._1314 or 1423746_._3_._peg_._1315 or 1423746_._3_._peg_._865).
- NAD + (S)-3-Hydroxytetradecanoyl-CoA <-> NADH + H+ + 3-Oxotetradecanoyl-CoA in the cytosol. (S)-3-Hydroxytetradecanoyl-CoA:NAD+ oxidoreductase (EC 1.1.1.211, 1.1.1.35), encoded by (1423746_._3_._peg_._1314 or 1423746_._3_._peg_._1315 or 1423746_._3_._peg_._865) or (1423746_._3_._peg_._1314 or 1423746_._3_._peg_._1315 or 1423746_._3_._peg_._865).
- Acetyl-CoA + Lauroyl-CoA <-> CoA + 3-Oxotetradecanoyl-CoA in the cytosol. Lauroyl-CoA:acetyl-CoA C-acyltransferase (EC 2.3.1.16), encoded by 1423746_._3_._peg_._542.
- NAD + (S)-Hydroxydecanoyl-CoA <-> NADH + H+ + 3-Oxodecanoyl-CoA in the cytosol. (S)-Hydroxydecanoyl-CoA:NAD+ oxidoreductase (EC 1.1.1.211, 1.1.1.35), encoded by (1423746_._3_._peg_._1314 or 1423746_._3_._peg_._1315 or 1423746_._3_._peg_._865) or (1423746_._3_._peg_._1314 or 1423746_._3_._peg_._1315 or 1423746_._3_._peg_._865).
- Acetyl-CoA + Octanoyl-CoA <-> CoA + 3-Oxodecanoyl-CoA in the cytosol. Octanoyl-CoA:acetyl-CoA C-acyltransferase (EC 2.3.1.16), encoded by 1423746_._3_._peg_._542.
- Acetyl-CoA + Decanoyl-CoA <-> CoA + 3-Oxododecanoyl-CoA in the cytosol. Decanoyl-CoA:acetyl-CoA C-acyltransferase (EC 2.3.1.16), encoded by 1423746_._3_._peg_._542.
- NAD + (S)-3-Hydroxydodecanoyl-CoA <-> NADH + H+ + 3-Oxododecanoyl-CoA in the cytosol. (S)-3-Hydroxydodecanoyl-CoA:NAD+ oxidoreductase (EC 1.1.1.211, 1.1.1.35), encoded by (1423746_._3_._peg_._1314 or 1423746_._3_._peg_._1315 or 1423746_._3_._peg_._865) or (1423746_._3_._peg_._1314 or 1423746_._3_._peg_._1315 or 1423746_._3_._peg_._865).
- NAD + (S)-3-Hydroxyacyl-CoA <-> NADH + H+ + 3-Oxoacyl-CoA in the cytosol. (3S)-3-Hydroxyacyl-CoA:NAD+ oxidoreductase (EC 1.1.1.-, 1.1.1.211, 1.1.1.35), encoded by 1423746_._3_._peg_._1314 or 1423746_._3_._peg_._1315 or 1423746_._3_._peg_._865.
- NAD + (S)-Hydroxyhexanoyl-CoA <-> NADH + H+ + 3-Oxohexanoyl-CoA in the cytosol. (S)-Hydroxyhexanoyl-CoA:NAD+ oxidoreductase (EC 1.1.1.211, 1.1.1.35), encoded by (1423746_._3_._peg_._1314 or 1423746_._3_._peg_._1315 or 1423746_._3_._peg_._865) or (1423746_._3_._peg_._1314 or 1423746_._3_._peg_._1315 or 1423746_._3_._peg_._865).
- Acetyl-CoA + Butyryl-CoA <-> CoA + 3-Oxohexanoyl-CoA in the cytosol. butanoyl-CoA:acetyl-CoA C-butanoyltransferase (EC 2.3.1.16, 2.3.1.9), encoded by 1423746_._3_._peg_._542 or 1423746_._3_._peg_._542.